A KEGG organism pathway
Organism: Acinetobacter baumannii SDF (Prokaryotes > Bacteria > other Gammaproteobacteria > Acinetobacter)
The steps and any description are KEGG's general ones. This genome's genes are matched to them by orthology.

Reaction sequence 1:
1) L-Aspartate => 4-Phospho-L-aspartate. ATP + L-Aspartate <=> ADP + 4-Phospho-L-aspartate (R00480, EC 2.7.2.4). Catalysed by aspartate kinase: lysC (ABSDF1432).
2) 4-Phospho-L-aspartate => L-Aspartate 4-semialdehyde. L-Aspartate 4-semialdehyde + Orthophosphate + NADP+ <=> 4-Phospho-L-aspartate + NADPH + H+ (R02291, EC 1.2.1.11). Catalysed by aspartate-semialdehyde dehydrogenase: asd (ABSDF3085).
3) L-Aspartate 4-semialdehyde <=> L-Homoserine. L-Homoserine + NAD+ <=> L-Aspartate 4-semialdehyde + NADH + H+ (R01773, EC 1.1.1.3). Catalysed by homoserine dehydrogenase: ABSDF1940, hom (ABSDF3294). Alternatively: L-Homoserine + NADP+ <=> L-Aspartate 4-semialdehyde + NADPH + H+ (R01775, EC 1.1.1.3). Catalysed by homoserine dehydrogenase: ABSDF1940, hom.
4) L-Homoserine => O-Phospho-L-homoserine. ATP + L-Homoserine <=> ADP + O-Phospho-L-homoserine (R01771, EC 2.7.1.39). Catalysed by phosphoserine / homoserine phosphotransferase: ABSDF0688; homoserine kinase type II: ABSDF0228.
5) O-Phospho-L-homoserine => L-Threonine. O-Phospho-L-homoserine + H2O <=> L-Threonine + Orthophosphate (R01466, EC 4.2.3.1). Catalysed by threonine synthase: thrC (ABSDF3295).

Reaction sequence 2:
1) 3-Phospho-D-glycerate <=> 3-Phosphonooxypyruvate. 3-Phospho-D-glycerate + NAD+ <=> 3-Phosphonooxypyruvate + NADH + H+ (R01513, EC 1.1.1.95). Catalysed by D-3-phosphoglycerate dehydrogenase / 2-oxoglutarate reductase: serA (ABSDF0338).
2) 3-Phosphonooxypyruvate <=> O-Phospho-L-serine. O-Phospho-L-serine + 2-Oxoglutarate <=> 3-Phosphonooxypyruvate + L-Glutamate (R04173, EC 2.6.1.52). Catalysed by phosphoserine aminotransferase: serC (ABSDF0874).
3) O-Phospho-L-serine => L-Serine. O-Phospho-L-serine + H2O <=> L-Serine + Orthophosphate (R00582, EC 3.1.3.3). Catalysed by phosphoserine phosphatase: serB (ABSDF3575); phosphoserine / homoserine phosphotransferase: ABSDF0688.

Reaction sequence 3:
1) Choline => Betaine aldehyde. Choline + Acceptor <=> Betaine aldehyde + Reduced acceptor (R01025, EC 1.1.99.1). Catalysed by choline dehydrogenase: betA (ABSDF2440).
2) Betaine aldehyde => Betaine. Betaine aldehyde + NAD+ + H2O <=> Betaine + NADH + 2 H+ (R02565, EC 1.2.1.8). Catalysed by betaine-aldehyde dehydrogenase: betB (ABSDF2439). Alternatively: Betaine aldehyde + NADP+ + H2O <=> Betaine + NADPH + 2 H+ (R02566, EC 1.2.1.8). Catalysed by betaine-aldehyde dehydrogenase: betB.

Further reactions:
- L-Aspartate 4-semialdehyde => L-2,4-Diaminobutanoate. L-Glutamate + L-Aspartate 4-semialdehyde <=> 2-Oxoglutarate + L-2,4-Diaminobutanoate (R06977, EC 2.6.1.76). Catalysed by diaminobutyrate-2-oxoglutarate transaminase: dat (ABSDF1093.3).
- Glycine <=> L-Serine. 5,10-Methylenetetrahydrofolate + Glycine + H2O <=> Tetrahydrofolate + L-Serine (R00945, EC 2.1.2.1). Catalysed by glycine hydroxymethyltransferase: glyA (ABSDF1459).
- L-Serine => Pyruvate. L-Serine <=> Pyruvate + Ammonia (R00220, EC 4.3.1.19). Catalysed by threonine dehydratase: ilvA (ABSDF2056), tdcB (ABSDF0671).
- Dihydrolipoylprotein => Lipoylprotein. Dihydrolipoylprotein + NAD+ <=> Lipoylprotein + NADH + H+ (R03815, EC 1.8.1.4). Catalysed by dihydrolipoyl dehydrogenase: ABSDF0493, lpd (ABSDF0777).
- L-2,4-Diaminobutanoate => 1,3-Diaminopropane. L-2,4-Diaminobutanoate <=> 1,3-Diaminopropane + CO2 (R07650, EC 4.1.1.86). Catalysed by L-2,4-diaminobutyrate decarboxylase: ddc (ABSDF1093.4).
- L-Allothreonine => L-2-Amino-3-oxobutanoic acid. L-Allothreonine + NADP+ <=> L-2-Amino-3-oxobutanoic acid + NADPH + H+ (R10851, EC 1.1.1.381). Catalysed by 3-hydroxy acid dehydrogenase / malonic semialdehyde reductase: ABSDF0960.
- L-Threonine => 2-Oxobutanoate. L-Threonine <=> 2-Oxobutanoate + Ammonia (R00996, EC 4.3.1.19). Catalysed by threonine dehydratase: ilvA, tdcB.
- L-Serine => Phosphatidylserine. CDP-diacylglycerol + L-Serine <=> CMP + Phosphatidylserine (R01800, EC 2.7.8.8). Catalysed by CDP-diacylglycerol---serine O-phosphatidyltransferase: pssA (ABSDF0487).
- L-Serine => L-Tryptophan. L-Serine + Indoleglycerol phosphate <=> L-Tryptophan + D-Glyceraldehyde 3-phosphate + H2O (R02722, EC 4.2.1.20). Catalysed by tryptophan synthase alpha chain: trpA (ABSDF0573); tryptophan synthase beta chain: trpB (ABSDF0565), trpB (ABSDF1927).
- D-Glycerate <=> Hydroxypyruvate. D-Glycerate + NAD+ <=> Hydroxypyruvate + NADH + H+ (R01388, EC 1.1.1.81). Catalysed by glyoxylate/hydroxypyruvate/2-ketogluconate reductase: tkrA (ABSDF1280).
- D-Glycerate <=> Hydroxypyruvate. D-Glycerate + NADP+ <=> Hydroxypyruvate + NADPH + H+ (R01392, EC 1.1.1.79, 1.1.1.81). Catalysed by glyoxylate/hydroxypyruvate/2-ketogluconate reductase: tkrA.
- 2-Phospho-D-glycerate <=> 3-Phospho-D-glycerate (R01518, EC 5.4.2.12). Catalysed by 2,3-bisphosphoglycerate-independent phosphoglycerate mutase: gpmI (ABSDF3305).

Other genes on the map:
- gcvH (ABSDF2104): glycine cleavage complex protein H, carrier of aminomethyl moiety via covalently bound lipoyl cofactor [K02437]

Name of this pathway: Glycine, serine and threonine metabolism - Acinetobacter baumannii SDF
KEGG pathway abm00260
Class: Metabolism > Amino acid metabolism

Modules complete in this genome:
- Serine biosynthesis, glycerate-3P => serine (M00020)
- Threonine biosynthesis, aspartate => homoserine => threonine (M00018)
- Betaine biosynthesis, choline => betaine (M00555)
